Gut microbiome atlas model msp_1126: Chloroalkane and chloroalkene degradation
Organism: Prevotella corporis (metagenomic species pangenome msp_1126)
3 reactions.
The model file names no subsystems; reactions are grouped by the subsystem or pathway that their identifiers have in BiGG, VMH, KEGG or MetaCyc, so a group may be only a fragment of its pathway.

1. rxn03552, EC 1.2.1.3
   H2O + 3-Chloroallyl aldehyde -> 3 H+ + trans-3-Chloroacrylic acid  (cytosol)

2. Chloroacetaldehyde:NAD+ oxidoreductase (rxn03598), EC 1.2.1.3
   H2O + NAD + 2-Chloroethanal -> NADH + 2 H+ + Chloroacetic acid  (cytosol)

3. rxn06890, EC 1.2.1.3
   H2O + cis-3-Chloroallyl aldehyde -> 3 H+ + cis-3-Chloroacrylic acid  (cytosol)